A KEGG organism pathway
Organism: Corynebacterium pseudotuberculosis CIP 52.97 (Prokaryotes > Bacteria > Actinomycetota > Corynebacterium)
Genes are placed on KEGG's reference pathway by orthology. The organism may not use every step.

## Reactions
Hexadecanoic acid <=> Palmitoyl-CoA. ATP + Hexadecanoic acid + CoA <=> AMP + Palmitoyl-CoA + Diphosphate (R01280, EC 6.2.1.3). Catalysed by long-chain-fatty-acid---CoA ligase: CPCIP5297_01375, CPCIP5297_07850.
Primary alcohol <=> Aldehyde. Primary alcohol + NAD+ <=> Aldehyde + NADH + H+ (R00623, EC 1.1.1.1). Catalysed by alcohol dehydrogenase, propanol-preferring: adhP (CPCIP5297_09785).

This pathway is Fatty acid degradation - Corynebacterium pseudotuberculosis CIP 52.97.
KEGG pathway coi00071
Class: Metabolism > Lipid metabolism

## Modules complete in this genome
beta-Oxidation, acyl-CoA synthesis (M00086)
